A KEGG organism pathway
Organism: Streptococcus pyogenes MGAS6180 (serotype M28) (Prokaryotes > Bacteria > Bacilli > Streptococcus)
Projected from a reference pathway through KEGG orthologs, so not all of it need apply to this organism.

Reaction sequence 1:
Step 1: Starch => D-Glucose 1-phosphate. Starch + Orthophosphate <=> Amylose + D-Glucose 1-phosphate (R02111, EC 2.4.1.1). Catalysed by glycogen phosphorylase: glgP (M28_Spy1036); 4-alpha-glucanotransferase: malM (M28_Spy1037).
Step 2: D-Glucose 1-phosphate <=> D-Glucose 6-phosphate (R08639, EC 5.4.2.2). Catalysed by phosphoglucomutase: pgmA (M28_Spy0910), M28_Spy1174.

Further reactions:
- D-Glucose 1-phosphate => UDP-glucose. UTP + D-Glucose 1-phosphate <=> Diphosphate + UDP-glucose (R00289, EC 2.7.7.9). Catalysed by UTP--glucose-1-phosphate uridylyltransferase: hasC.2 (M28_Spy0187), hasC (M28_Spy1886).
- D-Glucose => D-Glucose 6-phosphate. ATP + D-Glucose <=> ADP + D-Glucose 6-phosphate (R00299, EC 2.7.1.2). Catalysed by glucokinase: glcK (M28_Spy1196).
- D-Glucose 6-phosphate <=> D-Fructose 6-phosphate (R00771, EC 5.3.1.9). Catalysed by glucose-6-phosphate isomerase: pgi (M28_Spy0183).
- alpha,alpha'-Trehalose 6-phosphate => D-Glucose + D-Glucose 6-phosphate. H2O + alpha,alpha'-Trehalose 6-phosphate <=> D-Glucose + D-Glucose 6-phosphate (R00837, EC 3.2.1.93). Catalysed by trehalose-6-phosphate hydrolase: dexS (M28_Spy1767).
- alpha,alpha-Trehalose => alpha,alpha'-Trehalose 6-phosphate. alpha,alpha-Trehalose + Protein N(pi)-phospho-L-histidine <=> alpha,alpha'-Trehalose 6-phosphate + Protein histidine (R02780, EC 2.7.1.201). Catalysed by sugar PTS system EIIA component: M28_Spy1678; trehalose PTS system EIIBC or EIIBCA component: M28_Spy1768.
- Cellobiose => 6-Phospho-beta-D-glucosyl-(1,4)-D-glucose. Protein N(pi)-phospho-L-histidine + Cellobiose <=> Protein histidine + 6-Phospho-beta-D-glucosyl-(1,4)-D-glucose (R11172, EC 2.7.1.205). Catalysed by cellobiose PTS system EIIA component: M28_Spy1062, M28_Spy1733; cellobiose PTS system EIIB component: M28_Spy1063, M28_Spy1732; cellobiose PTS system EIIC component: M28_Spy1060, M28_Spy1731.
- 6-Phospho-beta-D-glucosyl-(1,4)-D-glucose => D-Glucose 6-phosphate + D-Glucose. 6-Phospho-beta-D-glucosyl-(1,4)-D-glucose + H2O <=> D-Glucose + D-Glucose 6-phosphate (R00839, EC 3.2.1.86). Catalysed by 6-phospho-beta-glucosidase: bglA (M28_Spy0457), bglA.2 (M28_Spy1066), M28_Spy1354.
- Starch <=> Dextrin + Maltose (R02112, EC 3.2.1.133). Catalysed by cyclomaltodextrinase / maltogenic alpha-amylase / neopullulanase: amyB (M28_Spy1047).
- Maltose => Maltose 6'-phosphate. Protein N(pi)-phospho-L-histidine + Maltose <=> Protein histidine + Maltose 6'-phosphate (R04111, EC 2.7.1.208). Catalysed by sugar PTS system EIIA component: M28_Spy1678.
- Maltose 6'-phosphate => Maltose. Maltose 6'-phosphate + H2O <=> Maltose + Orthophosphate (R10486, EC 3.1.3.90). Catalysed by maltose 6'-phosphate phosphatase: M28_Spy1677.
- Maltose => D-Glucose + Amylose. Amylose + n D-Glucose <=> n Maltose (R05196, EC 2.4.1.25). Catalysed by 4-alpha-glucanotransferase: malM.
- Starch <=> Cyclomaltodextrin (R11260, EC 2.4.1.19). Catalysed by cyclomaltodextrin glucanotransferase: amyA (M28_Spy1046).
- Cyclomaltodextrin => Maltodextrin. Cyclomaltodextrin + H2O <=> Maltodextrin (R03122, EC 3.2.1.54). Catalysed by cyclomaltodextrinase / maltogenic alpha-amylase / neopullulanase: amyB.
- Maltodextrin => Maltose. Maltodextrin + H2O <=> Maltose (R11262, EC 3.2.1.133). Catalysed by cyclomaltodextrinase / maltogenic alpha-amylase / neopullulanase: amyB.
- Sucrose => D-Glucose + D-Fructose. Sucrose + H2O <=> D-Fructose + D-Glucose (R00801, EC 3.2.1.26). Catalysed by beta-fructofuranosidase: scrB (M28_Spy1530).
- D-Fructose => D-Fructose 6-phosphate. ATP + D-Fructose <=> ADP + D-Fructose 6-phosphate (R00760, EC 2.7.1.4). Catalysed by fructokinase: scrK (M28_Spy1526).
- Sucrose => Sucrose 6-phosphate. Sucrose + Protein N(pi)-phospho-L-histidine <=> Sucrose 6-phosphate + Protein histidine (R00811, EC 2.7.1.211). Catalysed by sucrose PTS system EIIBCA or EIIBC component: scrA (M28_Spy1529).
- Sucrose 6-phosphate => D-Fructose + D-Glucose 6-phosphate. Sucrose 6-phosphate + H2O <=> D-Fructose + D-Glucose 6-phosphate (R03921, EC 3.2.1.26). Catalysed by beta-fructofuranosidase: scrB.

Name of this pathway: Starch and sucrose metabolism - Streptococcus pyogenes MGAS6180 (serotype M28)
KEGG pathway spb00500
Class: Metabolism > Carbohydrate metabolism
